Starch and sucrose metabolism in Mycobacterium sp. (strain MCS)
Subsystem of Path2Models BMID000000140704, a genome-scale metabolic model of Mycobacterium sp. (strain MCS). It holds 26 reactions and 37 genes.
The model assigns no subsystems; reactions are grouped by the KEGG pathway of their KEGG reaction, so a group may be only a fragment of its pathway. Arrows are two-way because the pipeline did not curate directions.

1. alpha-D-Glucose 6-phosphate ketol-isomerase (MNXR35757_i), EC 5.3.1.9
   beta-D-fructofuranose 6-phosphate(2-) <=> alpha-D-glucose 6-phosphate(2-)  (intracellular)
   Genes: Mmcs_4334 or MetaCyc_GHQ8_4379_MONOMER
   KEGG R02740

2. alpha-D-Glucose 1-phosphate 1,6-phosphomutase (MNXR34277_i), EC 5.4.2.10, 5.4.2.2, 5.4.2.5, 5.4.2.6, 5.4.2.8
   alpha-D-glucose 6-phosphate(2-) <=> alpha-D-glucose 1-phosphate(2-)  (intracellular)
   Genes: Mmcs_1728 or MetaCyc_GHQ8_1250_MONOMER or MetaCyc_GHQ8_1739_MONOMER
   KEGG R00959

3. UTP:alpha-D-glucose-1-phosphate uridylyltransferase (MNXR37123_i), EC 2.7.7.9
   H(+) + diphosphate(3-) + UDP-D-glucose(2-) <=> H(+) + UTP (3-) + alpha-D-glucose 1-phosphate(2-)  (intracellular)
   Genes: Mmcs_4290 or MetaCyc_GHQ8_4335_MONOMER
   KEGG R00289

4. ATP:alpha-D-glucose-1-phosphate adenylyltransferase (MNXR33815_i), EC 2.7.7.27
   H(+) + ATP + alpha-D-glucose 1-phosphate(2-) <=> diphosphate(3-) + ADP-D-glucose  (intracellular)
   Genes: Mmcs_4000 or MetaCyc_GHQ8_4042_MONOMER
   KEGG R00948

5. ADP-glucose:1,4-alpha-D-glucan 4-alpha-D-glucosyltransferase (MNXR59368_i), EC 2.4.1.21
   linear maltodextrin + ADP <=> ADP-D-glucose + linear maltodextrin  (intracellular)
   Genes: Mmcs_4001
   KEGG R02421, R06049

6. UDP-glucose:glycogen 4-alpha-D-glucosyltransferase (MNXR59130_i), EC 2.4.1.11
   UDP + linear maltodextrin <=> UDP-D-glucose(2-) + linear maltodextrin  (intracellular)
   Genes: Mmcs_1867
   KEGG R00292, R06051

7. 1,4-alpha-D-Glucan:1,4-alpha-D-glucan 6-alpha-D-(1,4-alpha-D-glucano)-transferase (MNXR59322_i), EC 2.4.1.18
   linear maltodextrin <=> starch  (intracellular)
   Genes: Mmcs_1868 or Mmcs_3861
   KEGG R02110, R06186

8. 1,4-alpha-D-Glucan glucanohydrolase (MNXR14946_i), EC 3.2.1.1
   starch <=> starch + H2O  (intracellular)
   Genes: Mmcs_5121
   KEGG R02108, R06209

9. 1,4-alpha-D-Glucan:orthophosphate alpha-D-glucosyltransferase (MNXR59323_i), EC 2.4.1.1
   linear maltodextrin + alpha-D-glucose 1-phosphate(2-) <=> starch + phosphate  (intracellular)
   Genes: Mmcs_3859
   KEGG R02111, R06185

10. R09995 (MNXR61295_i)
   alpha,alpha-trehalose <=> starch  (intracellular)
   Genes: Mmcs_3080 or Mmcs_3081 or Mmcs_3082 or Mmcs_5115
   KEGG R09995

11. 1,4-alpha-D-Glucan:1,4-alpha-D-glucan 4-alpha-D-glycosyltransferase (MNXR59801_i), EC 2.4.1.25
   maltose <=> D-glucopyranose + linear maltodextrin  (intracellular)
   Genes: Mmcs_2869 or Mmcs_3611
   KEGG R05196, R06069

12. alpha-maltose 1-phosphate:(1->4)-alpha-D-glucan 4-alpha-D-maltosyltransferase (MNXR61294_i), EC 2.4.99.16
   linear maltodextrin + phosphate <=> alpha-maltose 1-phosphate + linear maltodextrin  (intracellular)
   Genes: Mmcs_3860
   KEGG R09994

13. ATP:alpha-maltose 1-phosphotransferase (MNXR19128_i), EC 2.7.1.175
   H(+) + alpha-maltose 1-phosphate + ADP <=> maltose + ATP  (intracellular)
   Genes: Mmcs_5120
   KEGG R09945

14. maltose glucohydrolase (MNXR14508_i), EC 3.2.1.20
   maltose + H2O <=> 2 alpha-D-glucose  (intracellular)
   Genes: Mmcs_3611 or Mmcs_2869
   KEGG R00028, R06084

15. ATP:alpha-D-glucose 6-phosphotransferase (MNXR14890_i), EC 2.7.1.1, 2.7.1.2
   H(+) + alpha-D-glucose 6-phosphate(2-) + ADP <=> ATP + alpha-D-glucose  (intracellular)
   Genes: Mmcs_0965 or Mmcs_2186
   KEGG R01786

16. sucrose alpha-glucohydrolase (MNXR11052_i), EC 3.2.1.20, 3.2.1.21, 3.2.1.22, 3.2.1.26, 3.2.1.48
   sucrose + H2O <=> beta-D-fructofuranose + alpha-D-glucose  (intracellular)
   Genes: Mmcs_3611
   KEGG R00802, R06088

17. alpha-D-Glucose 6-phosphate phosphohydrolase (MNXR14892_i), EC 3.1.3.9
   H2O + alpha-D-glucose 6-phosphate(2-) <=> phosphate + alpha-D-glucose  (intracellular)
   Genes: Mmcs_0965 or Mmcs_2186
   KEGG R01788

18. ATP:D-fructose 6-phosphotransferase (MNXR35952_i), EC 2.7.1.1, 2.7.1.4
   H(+) + ADP + beta-D-fructofuranose 6-phosphate(2-) <=> beta-D-fructofuranose + ATP  (intracellular)
   Genes: Mmcs_4360
   KEGG R00760, R00867

19. Maltose alpha-D-glucosylmutase (MNXR3648_i), EC 5.4.99.16, 5.4.99.6
   alpha,alpha-trehalose <=> maltose  (intracellular)
   Genes: Mmcs_5121
   KEGG R01557, R06218

20. ADP-glucose: D-glucose 1-alpha-D-glucosyltransferase (MNXR8749_i), EC 2.4.1.245
   H(+) + alpha,alpha-trehalose + ADP <=> D-glucopyranose + ADP-D-glucose  (intracellular)
   Genes: MetaCyc_GHQ8_349_MONOMER
   KEGG R08946

21. UDP-glucose:NAD+ 6-oxidoreductase (MNXR24865_i), EC 1.1.1.22
   H2O + UDP-D-glucose(2-) + 2 NAD(+) <=> 3 H(+) + 2 NADH(2-) + UDP-alpha-D-glucuronate(3-)  (intracellular)
   Genes: Mmcs_0931 or Mmcs_3113 or MetaCyc_GHQ8_4696_MONOMER or MetaCyc_GHQ8_940_MONOMER or MetaCyc_GHQ8_3139_MONOMER
   KEGG R00286

22. UDP-glucose:glycogen 4-alpha-D-glucosyltransferase (MNXR59419_i), EC 2.4.1.12
   UDP + Cellulose <=> UDP-D-glucose(2-) + Cellulose  (intracellular)
   Genes: Mmcs_0406
   KEGG R02889, R06023

23. 1,4-(1,3;1,4)-beta-D-Glucan 4-glucanohydrolase (MNXR35779_i), EC 3.2.1.4, 3.2.1.91
   H2O + Cellulose <=> cellobiose + Cellulose  (intracellular)
   Genes: Mmcs_5301
   KEGG R02886

24. UDPglucose:D-glucose-6-phosphate 1-alpha-D-glucosyltransferase (MNXR59394_i), EC 2.4.1.15
   H(+) + UDP + alpha,alpha-trehalose 6-phosphate(2-) <=> alpha-D-glucose 6-phosphate(2-) + UDP-D-glucose(2-)  (intracellular)
   Genes: Mmcs_4609 or MetaCyc_GHQ8_4661_MONOMER
   KEGG R02737, R06226

25. Trehalose-6-phosphate phosphohydrolase (MNXR5121_i), EC 3.1.3.12
   H2O + alpha,alpha-trehalose 6-phosphate(2-) <=> alpha,alpha-trehalose + phosphate  (intracellular)
   Genes: Mmcs_4714 or MetaCyc_GHQ8_4661_MONOMER
   KEGG R02778, R06228

26. beta-D-Glucose 1-phosphate 1,6-phosphomutase (MNXR6562_i), EC 5.4.2.6
   beta-D-glucose 1-phosphate(2-) <=> beta-D-glucose 6-phosphate(2-)  (intracellular)
   KEGG R02728